Brevinemataceae_MAG_02__testmultiplegenomes_RAST_fbamodel_SEED_model (TheMEMOLab/SalmonMicrobialGenomeAtlas_SMGA): Cysteine and methionine metabolism
Organism: an organism or community that the file does not name
6 reactions and 5 genes.
The model file names no subsystems; reactions are grouped by the subsystem or pathway that their identifiers have in BiGG, VMH, KEGG or MetaCyc, so a group may be only a fragment of its pathway.

1. Methylthioadenosine methylthioribohydrolase, EC 3.2.2.16, 3.2.2.9
   H2O + 5-Methylthioadenosine ⇌ Adenine + 5-Methylthio-D-ribose  (cytosol_0)
   Genes: Brevinemataceae_MAG_02__testmultiplegenomes.RAST.CDS.754 and Brevinemataceae_MAG_02__testmultiplegenomes.RAST.CDS.754

2. S-Adenosyl-L-homocysteine homocysteinylribohydrolase, EC 3.2.2.9
   H2O + S-Adenosyl-homocysteine ⇌ Adenine + S-Ribosylhomocysteine  (cytosol_0)
   Genes: Brevinemataceae_MAG_02__testmultiplegenomes.RAST.CDS.754

3. ATP L methionine S adenosyltransferase, EC 2.5.1.6
   H2O + ATP + L-Methionine → Phosphate + PPi + S-Adenosyl-L-methionine + H+  (cytosol_0)
   Genes: Brevinemataceae_MAG_02__testmultiplegenomes.RAST.CDS.959

4. L-Cysteine:2-oxoglutarate aminotransferase, EC 2.6.1.1, 2.6.1.3
   2-Oxoglutarate + L-Cysteine ⇌ L-Glutamate + Mercaptopyruvate  (cytosol_0)
   Genes: Brevinemataceae_MAG_02__testmultiplegenomes.RAST.CDS.679

5. L-methionine:oxidized-thioredoxin S-oxidoreductase, EC 1.8.4.13, 1.8.4.14
   H2O + L-Methionine + trdox ⇌ L-Methionine S-oxide + trdrd  (cytosol_0)
   Genes: Brevinemataceae_MAG_02__testmultiplegenomes.RAST.CDS.821 or Brevinemataceae_MAG_02__testmultiplegenomes.RAST.CDS.306

6. S-Adenosyl-L-homocysteine hydrolase, EC 3.3.1.1
   H2O + S-Adenosyl-homocysteine → Homocysteine + Adenosine  (cytosol_0)
   Genes: unknown gene

Genes: Brevinemataceae_MAG_02__testmultiplegenomes.RAST.CDS.754, Brevinemataceae_MAG_02__testmultiplegenomes.RAST.CDS.959, Brevinemataceae_MAG_02__testmultiplegenomes.RAST.CDS.679, Brevinemataceae_MAG_02__testmultiplegenomes.RAST.CDS.821, Brevinemataceae_MAG_02__testmultiplegenomes.RAST.CDS.306